Pentose phosphate pathway in Anaplasma marginale str. Florida
Subsystem of KBase model GCF_000020305.1, a genome-scale metabolic model of Anaplasma marginale str. Florida. It holds 6 reactions and 5 genes.
The model file names no subsystems; reactions are grouped by the subsystem or pathway that their identifiers have in BiGG, VMH, KEGG or MetaCyc, so a group may be only a fragment of its pathway.

reaction | equation | compartment | EC | gene rule | PMID
rxn01333_c0: sedoheptulose-7-phosphate:D-glyceraldehyde-3-phosphate glyceronetransferase | Glyceraldehyde3-phosphate + Sedoheptulose7-phosphate <-> D-fructose-6-phosphate + D-Erythrose4-phosphate | cytosol | 2.2.1.2 | fsa [AMF_RS07555] | -
rxn01200_c0: Sedoheptulose-7-phosphate:D-glyceraldehyde-3-phosphate glycolaldehyde transferase | Glyceraldehyde3-phosphate + Sedoheptulose7-phosphate <-> ribose-5-phosphate + D-Xylulose5-phosphate | cytosol | 2.2.1.1 | tkt [AMF_RS08200] | -
rxn00777_c0: D-ribose-5-phosphate aldose-ketose-isomerase | ribose-5-phosphate <-> D-Ribulose5-phosphate | cytosol | 5.3.1.6 | AMF_RS07205 | -
rxn01116_c0: D-Ribulose-5-phosphate 3-epimerase | D-Ribulose5-phosphate <-> D-Xylulose5-phosphate | cytosol | 5.1.3.1 | rpe [AMF_RS09560] | -
rxn00770_c0: ATP:D-ribose-5-phosphate diphosphotransferase | ATP + ribose-5-phosphate <-> AMP + H+ + PRPP | cytosol | 2.7.6.1 | AMF_RS08930 | -
rxn03643_c0: D-arabino-hex-3-ulose-6-phosphate formaldehyde-lyase (D-ribulose-5-phosphate-forming) | D-arabino-6-Phospho-hex-3-ulose -> Formaldehyde + D-Ribulose5-phosphate | cytosol | 4.1.2.43 | - | -